Metabolic pathways - Streptomyces coeruleorubidus (part 1 of 10)
KEGG pathway scoe01100
Organism: Streptomyces coeruleorubidus (Prokaryotes > Bacteria > Actinomycetota > Streptomyces)
Projected from a reference pathway through KEGG orthologs, so not all of it need apply to this organism.
Class: Pathway map

## beta-Oxidation (module M00087, complete in this genome)
Step 1: Palmitoyl-CoA <=> trans-Hexadec-2-enoyl-CoA. Palmitoyl-CoA + FAD <=> trans-Hexadec-2-enoyl-CoA + FADH2 (R01279, EC 1.3.8.7, 1.3.8.8). Catalysed by acyl-CoA dehydrogenase: CP976_03030, CP976_03780, CP976_09570; long-chain-acyl-CoA dehydrogenase: CP976_16110.
Step 2: trans-Hexadec-2-enoyl-CoA <=> (S)-3-Hydroxyhexadecanoyl-CoA. (S)-3-Hydroxyhexadecanoyl-CoA <=> trans-Hexadec-2-enoyl-CoA + H2O (R04738, EC 4.2.1.17). Catalysed by enoyl-CoA hydratase: CP976_30100; 3-hydroxyacyl-CoA dehydrogenase / enoyl-CoA hydratase / 3-hydroxybutyryl-CoA epimerase: CP976_36955.
Step 3: (S)-3-Hydroxyhexadecanoyl-CoA <=> 3-Oxopalmitoyl-CoA. (S)-3-Hydroxyhexadecanoyl-CoA + NAD+ <=> 3-Oxopalmitoyl-CoA + NADH + H+ (R04737, EC 1.1.1.35). Catalysed by 3-hydroxyacyl-CoA dehydrogenase / enoyl-CoA hydratase / 3-hydroxybutyryl-CoA epimerase: CP976_36955.
Step 4: 3-Oxopalmitoyl-CoA <=> Tetradecanoyl-CoA + Acetyl-CoA. Tetradecanoyl-CoA + Acetyl-CoA <=> CoA + 3-Oxopalmitoyl-CoA (R03991, EC 2.3.1.16). Catalysed by acetyl-CoA acyltransferase: CP976_03060, CP976_11710, CP976_13635, CP976_07550, CP976_33235.
Step 5: Tetradecanoyl-CoA <=> trans-Tetradec-2-enoyl-CoA. Tetradecanoyl-CoA + FAD <=> trans-Tetradec-2-enoyl-CoA + FADH2 (R03990, EC 1.3.8.7, 1.3.8.8). Catalysed by acyl-CoA dehydrogenase: CP976_03030, CP976_03780, CP976_09570; long-chain-acyl-CoA dehydrogenase: CP976_16110.
Step 6: trans-Tetradec-2-enoyl-CoA <=> (S)-3-Hydroxytetradecanoyl-CoA. (S)-3-Hydroxytetradecanoyl-CoA <=> trans-Tetradec-2-enoyl-CoA + H2O (R04740, EC 4.2.1.17). Catalysed by enoyl-CoA hydratase: CP976_30100; 3-hydroxyacyl-CoA dehydrogenase / enoyl-CoA hydratase / 3-hydroxybutyryl-CoA epimerase: CP976_36955.
Step 7: (S)-3-Hydroxytetradecanoyl-CoA <=> 3-Oxotetradecanoyl-CoA. (S)-3-Hydroxytetradecanoyl-CoA + NAD+ <=> 3-Oxotetradecanoyl-CoA + NADH (R04739, EC 1.1.1.35). Catalysed by 3-hydroxyacyl-CoA dehydrogenase / enoyl-CoA hydratase / 3-hydroxybutyryl-CoA epimerase: CP976_36955.
Step 8: 3-Oxotetradecanoyl-CoA <=> Lauroyl-CoA + Acetyl-CoA. Lauroyl-CoA + Acetyl-CoA <=> CoA + 3-Oxotetradecanoyl-CoA (R03858, EC 2.3.1.16). Catalysed by acetyl-CoA acyltransferase: CP976_03060, CP976_11710, CP976_13635, CP976_07550, CP976_33235.
Step 9: Lauroyl-CoA <=> 2-trans-Dodecenoyl-CoA. Lauroyl-CoA + FAD <=> 2-trans-Dodecenoyl-CoA + FADH2 (R03857, EC 1.3.8.7, 1.3.8.8). Catalysed by acyl-CoA dehydrogenase: CP976_03030, CP976_03780, CP976_09570; long-chain-acyl-CoA dehydrogenase: CP976_16110.
Step 10: 2-trans-Dodecenoyl-CoA <=> (S)-3-Hydroxydodecanoyl-CoA. (S)-3-Hydroxydodecanoyl-CoA <=> 2-trans-Dodecenoyl-CoA + H2O (R04170, EC 4.2.1.17). Catalysed by enoyl-CoA hydratase: CP976_30100; 3-hydroxyacyl-CoA dehydrogenase / enoyl-CoA hydratase / 3-hydroxybutyryl-CoA epimerase: CP976_36955.
Step 11: (S)-3-Hydroxydodecanoyl-CoA <=> 3-Oxododecanoyl-CoA. (S)-3-Hydroxydodecanoyl-CoA + NAD+ <=> 3-Oxododecanoyl-CoA + NADH + H+ (R04741, EC 1.1.1.35). Catalysed by 3-hydroxyacyl-CoA dehydrogenase / enoyl-CoA hydratase / 3-hydroxybutyryl-CoA epimerase: CP976_36955.
Step 12: 3-Oxododecanoyl-CoA <=> Decanoyl-CoA + Acetyl-CoA. Decanoyl-CoA + Acetyl-CoA <=> CoA + 3-Oxododecanoyl-CoA (R04742, EC 2.3.1.16). Catalysed by acetyl-CoA acyltransferase: CP976_03060, CP976_11710, CP976_13635, CP976_07550, CP976_33235.
Step 13: Decanoyl-CoA <=> trans-Dec-2-enoyl-CoA. Decanoyl-CoA + FAD <=> trans-Dec-2-enoyl-CoA + FADH2 (R04754, EC 1.3.8.7, 1.3.8.8). Catalysed by acyl-CoA dehydrogenase: CP976_03030, CP976_03780, CP976_09570; long-chain-acyl-CoA dehydrogenase: CP976_16110.
Step 14: trans-Dec-2-enoyl-CoA <=> (S)-Hydroxydecanoyl-CoA. (S)-Hydroxydecanoyl-CoA <=> trans-Dec-2-enoyl-CoA + H2O (R04744, EC 4.2.1.17). Catalysed by enoyl-CoA hydratase: CP976_30100; 3-hydroxyacyl-CoA dehydrogenase / enoyl-CoA hydratase / 3-hydroxybutyryl-CoA epimerase: CP976_36955.
Step 15: (S)-Hydroxydecanoyl-CoA <=> 3-Oxodecanoyl-CoA. Reaction R04743. No gene is listed for this step.
Step 16: 3-Oxodecanoyl-CoA <=> Octanoyl-CoA + Acetyl-CoA. Octanoyl-CoA + Acetyl-CoA <=> CoA + 3-Oxodecanoyl-CoA (R03778, EC 2.3.1.16). Catalysed by acetyl-CoA acyltransferase: CP976_03060, CP976_11710, CP976_13635, CP976_07550, CP976_33235.
Step 17: Octanoyl-CoA <=> trans-Oct-2-enoyl-CoA. Octanoyl-CoA + FAD <=> trans-Oct-2-enoyl-CoA + FADH2 (R03777, EC 1.3.8.7, 1.3.8.8). Catalysed by acyl-CoA dehydrogenase: CP976_03030, CP976_03780, CP976_09570; long-chain-acyl-CoA dehydrogenase: CP976_16110.
Step 18: trans-Oct-2-enoyl-CoA <=> (S)-3-Hydroxyoctanoyl-CoA. (S)-3-Hydroxyoctanoyl-CoA <=> trans-Oct-2-enoyl-CoA + H2O (R04746, EC 4.2.1.17). Catalysed by enoyl-CoA hydratase: CP976_30100; 3-hydroxyacyl-CoA dehydrogenase / enoyl-CoA hydratase / 3-hydroxybutyryl-CoA epimerase: CP976_36955.
Step 19: (S)-3-Hydroxyoctanoyl-CoA <=> 3-Oxooctanoyl-CoA. (S)-3-Hydroxyoctanoyl-CoA + NAD+ <=> 3-Oxooctanoyl-CoA + NADH + H+ (R04745, EC 1.1.1.35). Catalysed by 3-hydroxyacyl-CoA dehydrogenase / enoyl-CoA hydratase / 3-hydroxybutyryl-CoA epimerase: CP976_36955.
Step 20: 3-Oxooctanoyl-CoA <=> Hexanoyl-CoA + Acetyl-CoA. Hexanoyl-CoA + Acetyl-CoA <=> CoA + 3-Oxooctanoyl-CoA (R04747, EC 2.3.1.16). Catalysed by acetyl-CoA acyltransferase: CP976_03060, CP976_11710, CP976_13635, CP976_07550, CP976_33235.
Step 21: Hexanoyl-CoA <=> trans-Hex-2-enoyl-CoA. Hexanoyl-CoA + FAD <=> trans-Hex-2-enoyl-CoA + FADH2 (R04751, EC 1.3.8.1, 1.3.8.7, 1.3.8.8). Catalysed by butyryl-CoA dehydrogenase: CP976_09640; acyl-CoA dehydrogenase: CP976_03030, CP976_03780, CP976_09570; long-chain-acyl-CoA dehydrogenase: CP976_16110.
Step 22: trans-Hex-2-enoyl-CoA <=> (S)-Hydroxyhexanoyl-CoA. (S)-Hydroxyhexanoyl-CoA <=> trans-Hex-2-enoyl-CoA + H2O (R04749, EC 4.2.1.17). Catalysed by enoyl-CoA hydratase: CP976_30100; 3-hydroxyacyl-CoA dehydrogenase / enoyl-CoA hydratase / 3-hydroxybutyryl-CoA epimerase: CP976_36955.
Step 23: (S)-Hydroxyhexanoyl-CoA <=> 3-Oxohexanoyl-CoA. (S)-Hydroxyhexanoyl-CoA + NAD+ <=> 3-Oxohexanoyl-CoA + NADH + H+ (R04748, EC 1.1.1.35). Catalysed by 3-hydroxyacyl-CoA dehydrogenase / enoyl-CoA hydratase / 3-hydroxybutyryl-CoA epimerase: CP976_36955.
Step 24: 3-Oxohexanoyl-CoA <=> Butanoyl-CoA + Acetyl-CoA. Acetyl-CoA + Butanoyl-CoA <=> CoA + 3-Oxohexanoyl-CoA (R01177, EC 2.3.1.16, 2.3.1.9). Catalysed by acetyl-CoA C-acetyltransferase: CP976_01040, CP976_03060, CP976_03940, CP976_11710, CP976_13635, CP976_18015, CP976_25145, CP976_29645, CP976_36950; acetyl-CoA acyltransferase: CP976_03060, CP976_11710, CP976_13635, CP976_07550, CP976_33235.
Step 25: Butanoyl-CoA <=> Crotonoyl-CoA. Butanoyl-CoA + FAD <=> FADH2 + Crotonoyl-CoA (R01175, EC 1.3.8.1, 1.3.8.7). Catalysed by butyryl-CoA dehydrogenase: CP976_09640; acyl-CoA dehydrogenase: CP976_03030, CP976_03780, CP976_09570.
Step 26: Crotonoyl-CoA <=> (S)-3-Hydroxybutanoyl-CoA. (S)-3-Hydroxybutanoyl-CoA <=> Crotonoyl-CoA + H2O (R03026, EC 4.2.1.17). Catalysed by enoyl-CoA hydratase: CP976_30100; 3-hydroxyacyl-CoA dehydrogenase / enoyl-CoA hydratase / 3-hydroxybutyryl-CoA epimerase: CP976_36955.
Step 27: (S)-3-Hydroxybutanoyl-CoA <=> Acetoacetyl-CoA. (S)-3-Hydroxybutanoyl-CoA + NAD+ <=> Acetoacetyl-CoA + NADH + H+ (R01975, EC 1.1.1.35). Catalysed by 3-hydroxyacyl-CoA dehydrogenase / enoyl-CoA hydratase / 3-hydroxybutyryl-CoA epimerase: CP976_36955.
Step 28: Acetoacetyl-CoA <=> Acetyl-CoA. 2 Acetyl-CoA <=> CoA + Acetoacetyl-CoA (R00238, EC 2.3.1.16, 2.3.1.9). Catalysed by acetyl-CoA C-acetyltransferase: CP976_01040, CP976_03060, CP976_03940, CP976_11710, CP976_13635, CP976_18015, CP976_25145, CP976_29645, CP976_36950; acetyl-CoA acyltransferase: CP976_03060, CP976_11710, CP976_13635, CP976_07550, CP976_33235.

## Citrate cycle (TCA cycle, Krebs cycle) (module M00009, complete in this genome)
Step 1: Acetyl-CoA + Oxaloacetate <=> Citrate. Citrate + CoA <=> Acetyl-CoA + H2O + Oxaloacetate (R00351, EC 2.3.3.1). Catalysed by citrate synthase: CP976_15910, CP976_19610, CP976_31990, CP976_31995.
Step 2: Citrate <=> Isocitrate. Citrate <=> cis-Aconitate + H2O (R01325, EC 4.2.1.3). Catalysed by aconitate hydratase A / 2-methylisocitrate dehydratase: CP976_33060. Then: Isocitrate <=> cis-Aconitate + H2O (R01900, EC 4.2.1.3). Catalysed by aconitate hydratase A / 2-methylisocitrate dehydratase: CP976_33060. Alternatively: Citrate <=> Isocitrate (R01324, EC 4.2.1.3). Catalysed by aconitate hydratase A / 2-methylisocitrate dehydratase: CP976_33060.
Step 3: Isocitrate <=> 2-Oxoglutarate. Isocitrate + NADP+ <=> Oxalosuccinate + NADPH + H+ (R01899, EC 1.1.1.42). Catalysed by isocitrate dehydrogenase: CP976_37595. Then: Oxalosuccinate <=> 2-Oxoglutarate + CO2 (R00268, EC 1.1.1.42). Catalysed by isocitrate dehydrogenase: CP976_37595. Alternatively: Isocitrate + NADP+ <=> 2-Oxoglutarate + CO2 + NADPH + H+ (R00267, EC 1.1.1.42). Catalysed by isocitrate dehydrogenase: CP976_37595.
Step 4: 2-Oxoglutarate + Enzyme N6-(lipoyl)lysine => [Dihydrolipoyllysine-residue succinyltransferase] S-succinyldihydrolipoyllysine. 2-Oxoglutarate + Thiamin diphosphate <=> 3-Carboxy-1-hydroxypropyl-ThPP + CO2 (R00621, EC 1.2.4.2). Catalysed by multifunctional 2-oxoglutarate metabolism enzyme: CP976_29020. Then: 3-Carboxy-1-hydroxypropyl-ThPP + Enzyme N6-(lipoyl)lysine <=> [Dihydrolipoyllysine-residue succinyltransferase] S-succinyldihydrolipoyllysine + Thiamin diphosphate (R03316, EC 1.2.4.2). Catalysed by multifunctional 2-oxoglutarate metabolism enzyme: CP976_29020. Alternatively: 2-Oxoglutarate + Enzyme N6-(lipoyl)lysine <=> [Dihydrolipoyllysine-residue succinyltransferase] S-succinyldihydrolipoyllysine + CO2 (R01700, EC 1.2.4.2). Catalysed by multifunctional 2-oxoglutarate metabolism enzyme: CP976_29020.
Step 5: [Dihydrolipoyllysine-residue succinyltransferase] S-succinyldihydrolipoyllysine => Succinyl-CoA + Enzyme N6-(dihydrolipoyl)lysine. Succinyl-CoA + Enzyme N6-(dihydrolipoyl)lysine <=> CoA + [Dihydrolipoyllysine-residue succinyltransferase] S-succinyldihydrolipoyllysine (R02570, EC 2.3.1.61). Catalysed by multifunctional 2-oxoglutarate metabolism enzyme: CP976_29020.
Step 6: Enzyme N6-(dihydrolipoyl)lysine <=> Enzyme N6-(lipoyl)lysine. Enzyme N6-(dihydrolipoyl)lysine + NAD+ <=> Enzyme N6-(lipoyl)lysine + NADH + H+ (R07618, EC 1.8.1.4). Catalysed by dihydrolipoyl dehydrogenase: lpdA (CP976_12605).
  Alternative to steps 4-5: 2-Oxoglutarate <=> Succinyl-CoA. 2 Reduced ferredoxin + Succinyl-CoA + CO2 + 2 H+ <=> 2 Oxidized ferredoxin + 2-Oxoglutarate + CoA (R01197, EC 1.2.7.11, 1.2.7.3). Catalysed by 2-oxoglutarate/2-oxoacid ferredoxin oxidoreductase subunit alpha: CP976_25735; 2-oxoglutarate/2-oxoacid ferredoxin oxidoreductase subunit beta: CP976_25730.
Step 7: Succinyl-CoA <=> Succinate. ATP + Succinate + CoA <=> ADP + Orthophosphate + Succinyl-CoA (R00405, EC 6.2.1.5). Catalysed by succinyl-CoA synthetase alpha subunit: sucD (CP976_26670), sucD (CP976_36270); succinyl-CoA synthetase beta subunit: CP976_26665, CP976_36265.
Step 8: Succinate <=> Fumarate. Quinone + Succinate <=> Hydroquinone + Fumarate (R02164, EC 1.3.5.1). Catalysed by succinate dehydrogenase flavoprotein subunit: CP976_26960, CP976_28060, CP976_38080; succinate dehydrogenase iron-sulfur subunit: CP976_26955, CP976_28055, CP976_38085; succinate dehydrogenase cytochrome b subunit: sdhC (CP976_26970), CP976_38075; succinate dehydrogenase membrane anchor subunit: CP976_26965.
Step 9: Fumarate <=> (S)-Malate. (S)-Malate <=> Fumarate + H2O (R01082, EC 4.2.1.2). Catalysed by fumarate hydratase, class I: CP976_27930; fumarate hydratase, class II: CP976_27920.
Step 10: (S)-Malate <=> Oxaloacetate. (S)-Malate + NAD+ <=> Oxaloacetate + NADH + H+ (R00342, EC 1.1.1.37). Catalysed by malate dehydrogenase: CP976_26760.

## Pentose phosphate pathway (Pentose phosphate cycle) (module M00004, complete in this genome)
Step 1: beta-D-Glucose 6-phosphate <=> D-Glucono-1,5-lactone 6-phosphate. beta-D-Glucose 6-phosphate + NADP+ <=> D-Glucono-1,5-lactone 6-phosphate + NADPH + H+ (R02736, EC 1.1.1.363, 1.1.1.49). Catalysed by glucose-6-phosphate 1-dehydrogenase: CP976_11085, CP976_36465. Alternatively: beta-D-Glucose 6-phosphate + NAD+ <=> D-Glucono-1,5-lactone 6-phosphate + NADH + H+ (R10907, EC 1.1.1.363). Catalysed by glucose-6-phosphate 1-dehydrogenase: CP976_11085, CP976_36465.
Step 2: D-Glucono-1,5-lactone 6-phosphate <=> 6-Phospho-D-gluconate. D-Glucono-1,5-lactone 6-phosphate + H2O <=> 6-Phospho-D-gluconate (R02035, EC 3.1.1.31). Catalysed by 6-phosphogluconolactonase: pgl (CP976_11095); 6-phosphogluconolactonase: CP976_38895.
Step 3: 6-Phospho-D-gluconate <=> D-Ribulose 5-phosphate. 6-Phospho-D-gluconate + NADP+ <=> D-Ribulose 5-phosphate + CO2 + NADPH + H+ (R01528, EC 1.1.1.44). Catalysed by 6-phosphogluconate dehydrogenase: gnd (CP976_22035), gnd (CP976_36450), gndA (CP976_37810). Alternatively: 6-Phospho-D-gluconate + NAD+ <=> D-Ribulose 5-phosphate + CO2 + NADH + H+ (R10221, EC 1.1.1.343). Catalysed by 6-phosphogluconate dehydrogenase: gnd, gndA.
Step 4: D-Ribulose 5-phosphate <=> D-Xylulose 5-phosphate (R01529, EC 5.1.3.1). Catalysed by ribulose-phosphate 3-epimerase: rpe (CP976_08290).
Step 5: From the product of step 3: D-Ribulose 5-phosphate <=> D-Ribose 5-phosphate. D-Ribose 5-phosphate <=> D-Ribulose 5-phosphate (R01056, EC 5.3.1.6). Catalysed by ribose 5-phosphate isomerase B: CP976_06515, CP976_15295.
Step 6: D-Ribose 5-phosphate + D-Xylulose 5-phosphate <=> Sedoheptulose 7-phosphate + D-Glyceraldehyde 3-phosphate. Sedoheptulose 7-phosphate + D-Glyceraldehyde 3-phosphate <=> D-Ribose 5-phosphate + D-Xylulose 5-phosphate (R01641, EC 2.2.1.1). Catalysed by transketolase: CP976_02560, CP976_02565, CP976_02590, CP976_02595, CP976_11075, CP976_35430, CP976_36475, CP976_37265.
Step 7: Sedoheptulose 7-phosphate + D-Glyceraldehyde 3-phosphate <=> D-Erythrose 4-phosphate + D-Fructose 6-phosphate (R08575, EC 2.2.1.2). Catalysed by transaldolase: tal (CP976_00535), tal (CP976_11080), tal (CP976_36470).
Step 8: D-Erythrose 4-phosphate + D-Xylulose 5-phosphate <=> D-Fructose 6-phosphate + D-Glyceraldehyde 3-phosphate. D-Fructose 6-phosphate + D-Glyceraldehyde 3-phosphate <=> D-Erythrose 4-phosphate + D-Xylulose 5-phosphate (R01067, EC 2.2.1.1). Catalysed by transketolase: CP976_02560, CP976_02565, CP976_02590, CP976_02595, CP976_11075, CP976_35430, CP976_36475, CP976_37265.
Step 9: D-Fructose 6-phosphate <=> alpha-D-Glucose 6-phosphate. alpha-D-Glucose 6-phosphate <=> D-Fructose 6-phosphate (R13199, EC 5.3.1.9). Catalysed by glucose-6-phosphate isomerase: CP976_11145, CP976_36455; glucose/mannose-6-phosphate isomerase: CP976_38420.
Step 10: alpha-D-Glucose 6-phosphate <=> beta-D-Glucose 6-phosphate (R02739, EC 5.3.1.9). Catalysed by glucose-6-phosphate isomerase: CP976_11145, CP976_36455; glucose/mannose-6-phosphate isomerase: CP976_38420.

## Valine/isoleucine biosynthesis, pyruvate => valine / 2-oxobutanoate => isoleucine (module M00019, complete in this genome)
Step 1: Pyruvate <=> (S)-2-Acetolactate. (S)-2-Acetolactate + CO2 <=> 2 Pyruvate (R00226, EC 2.2.1.6). Catalysed by acetolactate synthase I/II/III large subunit: CP976_16140, CP976_30405; acetolactate synthase I/III small subunit: ilvN (CP976_30410).
Step 2: (S)-2-Acetolactate <=> 3-Hydroxy-3-methyl-2-oxobutanoic acid (R05071, EC 1.1.1.86). Catalysed by ketol-acid reductoisomerase: CP976_04555, ilvC (CP976_30415).
Step 3: 3-Hydroxy-3-methyl-2-oxobutanoic acid => (R)-2,3-Dihydroxy-3-methylbutanoate. (R)-2,3-Dihydroxy-3-methylbutanoate + NADP+ <=> 3-Hydroxy-3-methyl-2-oxobutanoic acid + NADPH + H+ (R04440, EC 1.1.1.86). Catalysed by ketol-acid reductoisomerase: CP976_04555, ilvC.
  Alternative to steps 2-3: (S)-2-Acetolactate => (R)-2,3-Dihydroxy-3-methylbutanoate. (R)-2,3-Dihydroxy-3-methylbutanoate + NADP+ <=> (S)-2-Acetolactate + NADPH + H+ (R04439, EC 1.1.1.86). Catalysed by ketol-acid reductoisomerase: CP976_04555, ilvC.
Step 4: (R)-2,3-Dihydroxy-3-methylbutanoate <=> 3-Methyl-2-oxobutanoic acid. (R)-2,3-Dihydroxy-3-methylbutanoate <=> 3-Methyl-2-oxobutanoic acid + H2O (R04441, EC 4.2.1.9). Catalysed by dihydroxy-acid dehydratase: CP976_24650.
Step 5: 3-Methyl-2-oxobutanoic acid <=> L-Valine. L-Valine + 2-Oxoglutarate <=> 3-Methyl-2-oxobutanoic acid + L-Glutamate (R01214, EC 2.6.1.42). Catalysed by branched-chain amino acid aminotransferase: CP976_08730, CP976_30495.
Step 6: New starting compound: 2-Oxobutanoate <=> (S)-2-Aceto-2-hydroxybutanoate. Pyruvate + 2-Oxobutanoate <=> (S)-2-Aceto-2-hydroxybutanoate + CO2 (R08648, EC 2.2.1.6). Catalysed by acetolactate synthase I/II/III large subunit: CP976_16140, CP976_30405; acetolactate synthase I/III small subunit: ilvN.
Step 7: (S)-2-Aceto-2-hydroxybutanoate <=> (R)-3-Hydroxy-3-methyl-2-oxopentanoate (R05069, EC 1.1.1.86). Catalysed by ketol-acid reductoisomerase: CP976_04555, ilvC.
Step 8: (R)-3-Hydroxy-3-methyl-2-oxopentanoate => (R)-2,3-Dihydroxy-3-methylpentanoate. (R)-2,3-Dihydroxy-3-methylpentanoate + NADP+ <=> (R)-3-Hydroxy-3-methyl-2-oxopentanoate + NADPH + H+ (R05068, EC 1.1.1.86). Catalysed by ketol-acid reductoisomerase: CP976_04555, ilvC.
Step 9: (R)-2,3-Dihydroxy-3-methylpentanoate <=> (S)-3-Methyl-2-oxopentanoic acid. (R)-2,3-Dihydroxy-3-methylpentanoate <=> (S)-3-Methyl-2-oxopentanoic acid + H2O (R05070, EC 4.2.1.9). Catalysed by dihydroxy-acid dehydratase: CP976_24650.
Step 10: (S)-3-Methyl-2-oxopentanoic acid <=> L-Isoleucine. L-Isoleucine + 2-Oxoglutarate <=> (S)-3-Methyl-2-oxopentanoic acid + L-Glutamate (R02199, EC 2.6.1.42). Catalysed by branched-chain amino acid aminotransferase: CP976_08730, CP976_30495.

## De novo purine biosynthesis, PRPP + glutamine => IMP (module M00048, complete in this genome)
Step 1: 5-Phospho-alpha-D-ribose 1-diphosphate + L-Glutamine <=> 5-Phosphoribosylamine. 5-Phosphoribosylamine + Diphosphate + L-Glutamate <=> L-Glutamine + 5-Phospho-alpha-D-ribose 1-diphosphate + H2O (R01072, EC 2.4.2.14). Catalysed by amidophosphoribosyltransferase: CP976_21110.
Step 2: 5-Phosphoribosylamine <=> 5'-Phosphoribosylglycinamide. ATP + 5-Phosphoribosylamine + Glycine <=> ADP + Orthophosphate + 5'-Phosphoribosylglycinamide (R04144, EC 6.3.4.13). Catalysed by phosphoribosylamine---glycine ligase: purD (CP976_21200).
Step 3: 5'-Phosphoribosylglycinamide <=> 5'-Phosphoribosyl-N-formylglycinamide. 10-Formyltetrahydrofolate + 5'-Phosphoribosylglycinamide <=> Tetrahydrofolate + 5'-Phosphoribosyl-N-formylglycinamide (R04325, EC 2.1.2.2). Catalysed by phosphoribosylglycinamide formyltransferase 1: CP976_26690.
Step 4: 5'-Phosphoribosyl-N-formylglycinamide <=> 2-(Formamido)-N1-(5'-phosphoribosyl)acetamidine. ATP + 5'-Phosphoribosyl-N-formylglycinamide + L-Glutamine + H2O <=> ADP + Orthophosphate + 2-(Formamido)-N1-(5'-phosphoribosyl)acetamidine + L-Glutamate (R04463, EC 6.3.5.3). Catalysed by phosphoribosylformylglycinamidine synthase subunit PurS: purS (CP976_21135); phosphoribosylformylglycinamidine synthase subunit PurQ / glutaminase: purQ (CP976_21130); phosphoribosylformylglycinamidine synthase subunit PurL: purL (CP976_21125).
Step 5: 2-(Formamido)-N1-(5'-phosphoribosyl)acetamidine <=> Aminoimidazole ribotide. ATP + 2-(Formamido)-N1-(5'-phosphoribosyl)acetamidine <=> ADP + Orthophosphate + Aminoimidazole ribotide (R04208, EC 6.3.3.1). Catalysed by phosphoribosylformylglycinamidine cyclo-ligase: CP976_21105.
Step 6: Aminoimidazole ribotide <=> 5-Carboxyamino-1-(5-phospho-D-ribosyl)imidazole. ATP + Aminoimidazole ribotide + HCO3- <=> ADP + Orthophosphate + 5-Carboxyamino-1-(5-phospho-D-ribosyl)imidazole (R07404, EC 6.3.4.18). Catalysed by 5-(carboxyamino)imidazole ribonucleotide synthase: CP976_17830.
Step 7: 5-Carboxyamino-1-(5-phospho-D-ribosyl)imidazole <=> 1-(5-Phospho-D-ribosyl)-5-amino-4-imidazolecarboxylate (R07405, EC 5.4.99.18). Catalysed by 5-(carboxyamino)imidazole ribonucleotide mutase: purE (CP976_17825).
Step 8: 1-(5-Phospho-D-ribosyl)-5-amino-4-imidazolecarboxylate <=> 1-(5'-Phosphoribosyl)-5-amino-4-(N-succinocarboxamide)-imidazole. ATP + 1-(5-Phospho-D-ribosyl)-5-amino-4-imidazolecarboxylate + L-Aspartate <=> ADP + Orthophosphate + 1-(5'-Phosphoribosyl)-5-amino-4-(N-succinocarboxamide)-imidazole (R04591, EC 6.3.2.6). Catalysed by phosphoribosylaminoimidazole-succinocarboxamide synthase: CP976_21180.
Step 9: 1-(5'-Phosphoribosyl)-5-amino-4-(N-succinocarboxamide)-imidazole <=> 1-(5'-Phosphoribosyl)-5-amino-4-imidazolecarboxamide. 1-(5'-Phosphoribosyl)-5-amino-4-(N-succinocarboxamide)-imidazole <=> Fumarate + 1-(5'-Phosphoribosyl)-5-amino-4-imidazolecarboxamide (R04559, EC 4.3.2.2). Catalysed by adenylosuccinate lyase: CP976_06820.
Step 10: 1-(5'-Phosphoribosyl)-5-amino-4-imidazolecarboxamide <=> 1-(5'-Phosphoribosyl)-5-formamido-4-imidazolecarboxamide. 10-Formyltetrahydrofolate + 1-(5'-Phosphoribosyl)-5-amino-4-imidazolecarboxamide <=> Tetrahydrofolate + 1-(5'-Phosphoribosyl)-5-formamido-4-imidazolecarboxamide (R04560, EC 2.1.2.3). Catalysed by phosphoribosylaminoimidazolecarboxamide formyltransferase / IMP cyclohydrolase: purH (CP976_26695).
Step 11: 1-(5'-Phosphoribosyl)-5-formamido-4-imidazolecarboxamide <=> IMP. IMP + H2O <=> 1-(5'-Phosphoribosyl)-5-formamido-4-imidazolecarboxamide (R01127, EC 3.5.4.10). Catalysed by phosphoribosylaminoimidazolecarboxamide formyltransferase / IMP cyclohydrolase: purH.

## Glycolysis (Embden-Meyerhof pathway), glucose => pyruvate (module M00001, complete in this genome)
Step 1: alpha-D-Glucose <=> alpha-D-Glucose 6-phosphate. ATP + alpha-D-Glucose <=> ADP + alpha-D-Glucose 6-phosphate (R01786, EC 2.7.1.2). Catalysed by glucokinase: CP976_05060, CP976_12285, CP976_20045, CP976_34910. Alternatively: Polyphosphate + alpha-D-Glucose <=> Polyphosphate + alpha-D-Glucose 6-phosphate (R02189, EC 2.7.1.63). Catalysed by polyphosphate glucokinase: CP976_27975.
Step 2: alpha-D-Glucose 6-phosphate <=> D-Fructose 6-phosphate. Reaction R13199 (CP976_11145, CP976_36455, CP976_38420), as in step 9 of module M00004.
Step 3: D-Fructose 6-phosphate <=> D-Fructose 1,6-bisphosphate. ATP + D-Fructose 6-phosphate <=> ADP + D-Fructose 1,6-bisphosphate (R00756, EC 2.7.1.11). Catalysed by ATP-dependent phosphofructokinase / diphosphate-dependent phosphofructokinase: CP976_06445, CP976_12250, CP976_29820.
Step 4: D-Fructose 1,6-bisphosphate <=> Glycerone phosphate + D-Glyceraldehyde 3-phosphate (R01068, EC 4.1.2.13). Catalysed by fructose-bisphosphate aldolase, class II: CP976_04595, CP976_05580, CP976_23545.
Step 5: Glycerone phosphate <=> D-Glyceraldehyde 3-phosphate. D-Glyceraldehyde 3-phosphate <=> Glycerone phosphate (R01015, EC 5.3.1.1). Catalysed by triosephosphate isomerase (TIM): CP976_11160.
Step 6: D-Glyceraldehyde 3-phosphate <=> 3-Phospho-D-glyceroyl phosphate. D-Glyceraldehyde 3-phosphate + Orthophosphate + NAD+ <=> 3-Phospho-D-glyceroyl phosphate + NADH + H+ (R01061, EC 1.2.1.12). Catalysed by glyceraldehyde 3-phosphate dehydrogenase (phosphorylating): gap (CP976_00640), gap (CP976_11170), CP976_40020.
Step 7: 3-Phospho-D-glyceroyl phosphate <=> 3-Phospho-D-glycerate. ATP + 3-Phospho-D-glycerate <=> ADP + 3-Phospho-D-glyceroyl phosphate (R01512, EC 2.7.2.3). Catalysed by phosphoglycerate kinase: CP976_11165.
Step 8: 3-Phospho-D-glycerate <=> 2-Phospho-D-glycerate. 2-Phospho-D-glycerate <=> 3-Phospho-D-glycerate (R01518, EC 5.4.2.11). Catalysed by 2,3-bisphosphoglycerate-dependent phosphoglycerate mutase: CP976_20250; 2,3-bisphosphoglycerate-dependent phosphoglycerate mutase: CP976_03935.
Step 9: 2-Phospho-D-glycerate <=> Phosphoenolpyruvate. 2-Phospho-D-glycerate <=> Phosphoenolpyruvate + H2O (R00658, EC 4.2.1.11). Catalysed by enolase 1/2/3: CP976_18085.
Step 10: Phosphoenolpyruvate <=> Pyruvate. ATP + Pyruvate <=> ADP + Phosphoenolpyruvate (R00200, EC 2.7.1.40). Catalysed by pyruvate kinase: pyk (CP976_11625), pyk (CP976_29805).

## Type II polyketide backbone biosynthesis, acyl-CoA + malonyl-CoA => polyketide (module M00778, complete in this genome)
Step 1: Malonyl-CoA <=> 3,5,7,9,11,13,15-Heptaoxo-hexadecanoyl-[acp]. 8 Malonyl-CoA + Acyl-carrier protein <=> 3,5,7,9,11,13,15-Heptaoxo-hexadecanoyl-[acp] + 8 CO2 + 8 CoA (R09258, EC 2.3.1.-). Catalysed by minimal PKS ketosynthase (KS/KS alpha): CP976_32915; minimal PKS chain-length factor (CLF/KS beta): CP976_32910; minimal PKS acyl carrier protein: CP976_32955.
Step 2: 3,5,7,9,11,13,15-Heptaoxo-hexadecanoyl-[acp] <=> 7,9,12-Octaketide intermediate 1 (R09259). Catalysed by minimal PKS ketosynthase (KS/KS alpha): CP976_32915; minimal PKS chain-length factor (CLF/KS beta): CP976_32910; minimal PKS acyl carrier protein: CP976_32955.
Step 3: 7,9,12-Octaketide intermediate 1 <=> 7,9,12-Octaketide intermediate 2. 7,9,12-Octaketide intermediate 1 + NADPH + H+ <=> 7,9,12-Octaketide intermediate 2 + NADP+ (R09262, EC 1.1.1.-). Catalysed by ketoreductase: CP976_32925.
Step 4: 7,9,12-Octaketide intermediate 2 <=> 7,9,12-Octaketide intermediate 3. 7,9,12-Octaketide intermediate 2 <=> 7,9,12-Octaketide intermediate 3 + 2 H2O (R09265, EC 4.2.1.-). Catalysed by aromatase: CP976_32930.
Step 5: 7,9,12-Octaketide intermediate 3 <=> Octaketide bicyclic intermediate. Reaction R09305. No gene is listed for this step.
Step 6: From the substrate of step 1: Malonamoyl-[acyl-carrier protein] + Malonyl-CoA <=> 18-Carbamoyl-3,5,7,9,11,13,15,17-octaoxooctadecanoyl-[acp]. Malonamoyl-[acyl-carrier protein] + 8 Malonyl-CoA <=> 18-Carbamoyl-3,5,7,9,11,13,15,17-octaoxooctadecanoyl-[acp] + 8 CO2 + 8 CoA (R11516, EC 2.3.1.260). Catalysed by minimal PKS ketosynthase (KS/KS alpha): CP976_32915; minimal PKS chain-length factor (CLF/KS beta): CP976_32910; minimal PKS acyl carrier protein: CP976_32955.
Step 7: 18-Carbamoyl-3,5,7,9,11,13,15,17-octaoxooctadecanoyl-[acp] <=> C-9 Reduced nonaketamide. 18-Carbamoyl-3,5,7,9,11,13,15,17-octaoxooctadecanoyl-[acp] + NADPH + H+ <=> C-9 Reduced nonaketamide + NADP+ (R06642, EC 1.1.1.-). Catalysed by ketoreductase: CP976_32925.
Step 8: C-9 Reduced nonaketamide <=> Nonaketamide monocyclic intermediate. Reaction R09187. No gene is listed for this step.
Step 9: Nonaketamide monocyclic intermediate <=> Nonaketamide tricyclic intermediate (R09188). Catalysed by cyclase: CP976_33000.
Step 10: From the substrate of step 6: Malonyl-CoA <=> 3,5,7,9,11,13,15,17,19-Nonaoxo-eicosanoyl-[acp]. 10 Malonyl-CoA + Acyl-carrier protein <=> 3,5,7,9,11,13,15,17,19-Nonaoxo-eicosanoyl-[acp] + 10 CO2 + 10 CoA (R06643, EC 2.3.1.235, 2.3.1.-). Catalysed by minimal PKS ketosynthase (KS/KS alpha): CP976_32915; minimal PKS chain-length factor (CLF/KS beta): CP976_32910; minimal PKS acyl carrier protein: CP976_32955.
Step 11: 3,5,7,9,11,13,15,17,19-Nonaoxo-eicosanoyl-[acp] <=> 7,9,12-Decaketide intermediate 1. Reaction R09260. No gene is listed for this step.
Step 12: 7,9,12-Decaketide intermediate 1 <=> 7,9,12-Decaketide intermediate 2. 7,9,12-Decaketide intermediate 1 + NADPH + H+ <=> 7,9,12-Decaketide intermediate 2 + NADP+ (R09263, EC 1.1.1.-). Catalysed by ketoreductase: CP976_32925.
Step 13: 7,9,12-Decaketide intermediate 2 <=> 7,9,12-Decaketide intermediate 3. Reaction R09266. No gene is listed for this step.
Step 14: 7,9,12-Decaketide intermediate 3 <=> Deoxynogalonate (R09325). Catalysed by cyclase: CP976_33000.
Step 15: From the product of step 10: 3,5,7,9,11,13,15,17,19-Nonaoxo-eicosanoyl-[acp] <=> 7,12-Decaketide intermediate 1. Reaction R09268. No gene is listed for this step.
Step 16: 7,12-Decaketide intermediate 1 <=> Decaketide tricyclic intermediate (R09350). Catalysed by cyclase: CP976_33000.
Step 17: From the product of step 10: 3,5,7,9,11,13,15,17,19-Nonaoxo-eicosanoyl-[acp] <=> 9,14-Decaketide intermediate 1. Reaction R09269. No gene is listed for this step.

## Histidine biosynthesis, PRPP => histidine (module M00026, complete in this genome)
Step 1: 5-Phospho-alpha-D-ribose 1-diphosphate <=> 1-(5-Phospho-D-ribosyl)-ATP. 1-(5-Phospho-D-ribosyl)-ATP + Diphosphate <=> ATP + 5-Phospho-alpha-D-ribose 1-diphosphate (R01071, EC 2.4.2.17). Catalysed by ATP phosphoribosyltransferase: CP976_08170.
Step 2: 1-(5-Phospho-D-ribosyl)-ATP <=> Phosphoribosyl-AMP. 1-(5-Phospho-D-ribosyl)-ATP + H2O <=> Phosphoribosyl-AMP + Diphosphate (R04035, EC 3.6.1.31). Catalysed by phosphoribosyl-ATP pyrophosphohydrolase: CP976_08175.
Step 3: Phosphoribosyl-AMP <=> 5-(5-Phospho-D-ribosylaminoformimino)-1-(5-phosphoribosyl)-imidazole-4-carboxamide. Phosphoribosyl-AMP + H2O <=> 5-(5-Phospho-D-ribosylaminoformimino)-1-(5-phosphoribosyl)-imidazole-4-carboxamide (R04037, EC 3.5.4.19). Catalysed by phosphoribosyl-AMP cyclohydrolase: hisI (CP976_11865).
Step 4: 5-(5-Phospho-D-ribosylaminoformimino)-1-(5-phosphoribosyl)-imidazole-4-carboxamide <=> N-(5'-Phospho-D-1'-ribulosylformimino)-5-amino-1-(5''-phospho-D-ribosyl)-4-imidazolecarboxamide (R04640, EC 5.3.1.16). Catalysed by phosphoribosyl isomerase A: priA (CP976_11885).
Step 5: N-(5'-Phospho-D-1'-ribulosylformimino)-5-amino-1-(5''-phospho-D-ribosyl)-4-imidazolecarboxamide <=> D-erythro-1-(Imidazol-4-yl)glycerol 3-phosphate. N-(5'-Phospho-D-1'-ribulosylformimino)-5-amino-1-(5''-phospho-D-ribosyl)-4-imidazolecarboxamide + L-Glutamine <=> D-erythro-1-(Imidazol-4-yl)glycerol 3-phosphate + 1-(5'-Phosphoribosyl)-5-amino-4-imidazolecarboxamide + L-Glutamate (R04558, EC 4.3.2.10). Catalysed by imidazole glycerol-phosphate synthase subunit HisF: hisF (CP976_11875); imidazole glycerol-phosphate synthase subunit HisH: hisH (CP976_11890).
Step 6: D-erythro-1-(Imidazol-4-yl)glycerol 3-phosphate <=> 3-(Imidazol-4-yl)-2-oxopropyl phosphate. D-erythro-1-(Imidazol-4-yl)glycerol 3-phosphate <=> 3-(Imidazol-4-yl)-2-oxopropyl phosphate + H2O (R03457, EC 4.2.1.19). Catalysed by imidazoleglycerol-phosphate dehydratase: hisB (CP976_11895).
